Path2Models BMID000000141153: Nitrotoluene degradation
Organism: Chlorobium limicola (strain DSM 245 / NBRC 103803)
5 reactions and 5 genes.
The model assigns no subsystems; reactions are grouped by the KEGG pathway of their KEGG reaction, so a group may be only a fragment of its pathway. Arrows are two-way because the pipeline did not curate directions.

- 2,4,6-triaminotoluene <-> 2,4-Diamino-6-hydroxylaminotoluene in the intracellular. R08035 (EC 1.8.99.3), encoded by Clim_0694 or Clim_0695. KEGG R08035.
- 2,4-Diamino-6-nitrotoluene <-> 2,4-Diamino-6-hydroxylaminotoluene in the intracellular. R08034 (EC 1.12.7.2, 1.12.99.6, 1.2.7.1, 1.2.7.4, 1.2.99.2, 2.1.1.245), encoded by Clim_0855 or Clim_0856. KEGG R08034.
- H2O + 2-hydroxylamino-4,6-dinitrotoluene + 2 NAD(+) <-> 2 H(+) + 2 NADH(2-) + 2,4,6-trinitrotoluene in the intracellular. R08042 (EC 1.-.-.-), encoded by Clim_1438. KEGG R08042.
- 2 H(+) + 2 NADH(2-) + 2,4,6-trinitrotoluene <-> 4-hydroxylamino-2,6-dinitrotoluene + H2O + 2 NAD(+) in the intracellular. R08017 (EC 1.-.-.-), encoded by Clim_1438. KEGG R08017.
- 2 H(+) + 2,4,6-trinitrotoluene + 2 NADPH <-> 4-hydroxylamino-2,6-dinitrotoluene + H2O + 2 NADP(+) in the intracellular. R08014 (EC 1.-.-.-, 1.7.1.-), encoded by Clim_1438. KEGG R08014.